# Glycolysis / Gluconeogenesis - Sphingobium sp. EP60837
KEGG pathway sphb00010
Organism: Sphingobium sp. EP60837 (Prokaryotes > Bacteria > Alphaproteobacteria > Sphingobium)
Projected from a reference pathway through KEGG orthologs, so not all of it need apply to this organism.
Class: Metabolism > Carbohydrate metabolism

[Gluconeogenesis, oxaloacetate => fructose-6P (module M00003, complete in this genome)]
1. Oxaloacetate => Phosphoenolpyruvate. ATP + Oxaloacetate <=> ADP + Phosphoenolpyruvate + CO2 (R00341, EC 4.1.1.49). Catalysed by phosphoenolpyruvate carboxykinase (ATP): pckA (EP837_00850).
2. Phosphoenolpyruvate <=> 2-Phospho-D-glycerate. 2-Phospho-D-glycerate <=> Phosphoenolpyruvate + H2O (R00658, EC 4.2.1.11). Catalysed by enolase 1/2/3: EP837_00375.
3. 2-Phospho-D-glycerate <=> 3-Phospho-D-glycerate (R01518, EC 5.4.2.11). Catalysed by 2,3-bisphosphoglycerate-dependent phosphoglycerate mutase: pgaM (EP837_00529); 2,3-bisphosphoglycerate-dependent phosphoglycerate mutase: gpmB (EP837_01937).
4. 3-Phospho-D-glycerate <=> 3-Phospho-D-glyceroyl phosphate. ATP + 3-Phospho-D-glycerate <=> ADP + 3-Phospho-D-glyceroyl phosphate (R01512, EC 2.7.2.3). Catalysed by phosphoglycerate kinase: EP837_02351.
5. 3-Phospho-D-glyceroyl phosphate <=> D-Glyceraldehyde 3-phosphate. D-Glyceraldehyde 3-phosphate + Orthophosphate + NAD+ <=> 3-Phospho-D-glyceroyl phosphate + NADH + H+ (R01061, EC 1.2.1.12). Catalysed by glyceraldehyde 3-phosphate dehydrogenase (phosphorylating): gapA (EP837_02350).
6. D-Glyceraldehyde 3-phosphate <=> Glycerone phosphate (R01015, EC 5.3.1.1). Catalysed by triosephosphate isomerase (TIM): tpiA (EP837_00619).
7. Glycerone phosphate + D-Glyceraldehyde 3-phosphate <=> D-Fructose 1,6-bisphosphate. D-Fructose 1,6-bisphosphate <=> Glycerone phosphate + D-Glyceraldehyde 3-phosphate (R01068, EC 4.1.2.13). Catalysed by fructose-bisphosphate aldolase, class I: aldO (EP837_02352).
8. D-Fructose 1,6-bisphosphate => D-Fructose 6-phosphate. D-Fructose 1,6-bisphosphate + H2O <=> D-Fructose 6-phosphate + Orthophosphate (R00762, EC 3.1.3.11). Catalysed by fructose-1,6-bisphosphatase II / sedoheptulose-1,7-bisphosphatase: EP837_01846.

[Pyruvate oxidation, pyruvate => acetyl-CoA (module M00307, complete in this genome)]
1. Pyruvate + Thiamin diphosphate => 2-(alpha-Hydroxyethyl)thiamine diphosphate. Pyruvate + Thiamin diphosphate <=> 2-(alpha-Hydroxyethyl)thiamine diphosphate + CO2 (R00014, EC 1.2.4.1). Catalysed by pyruvate dehydrogenase E1 component subunit alpha: pdhA (EP837_00373); pyruvate dehydrogenase E1 component subunit beta: dlsT (EP837_00372).
2. 2-(alpha-Hydroxyethyl)thiamine diphosphate + Enzyme N6-(lipoyl)lysine <=> [Dihydrolipoyllysine-residue acetyltransferase] S-acetyldihydrolipoyllysine + Thiamin diphosphate (R03270, EC 1.2.4.1). Catalysed by pyruvate dehydrogenase E1 component subunit alpha: pdhA; pyruvate dehydrogenase E1 component subunit beta: dlsT.
3. [Dihydrolipoyllysine-residue acetyltransferase] S-acetyldihydrolipoyllysine <=> Acetyl-CoA + Enzyme N6-(dihydrolipoyl)lysine. Acetyl-CoA + Enzyme N6-(dihydrolipoyl)lysine <=> CoA + [Dihydrolipoyllysine-residue acetyltransferase] S-acetyldihydrolipoyllysine (R02569, EC 2.3.1.12). Catalysed by pyruvate dehydrogenase E2 component (dihydrolipoyllysine-residue acetyltransferase): dlaT (EP837_02576).
  Alternative to steps 1-3: Pyruvate => Acetyl-CoA. Pyruvate + CoA + NAD+ <=> Acetyl-CoA + CO2 + NADH + H+ (R00209, EC 1.2.1.104). Catalysed by pyruvate dehydrogenase E1 component subunit alpha: pdhA; pyruvate dehydrogenase E1 component subunit beta: dlsT; dihydrolipoyl dehydrogenase: sthA (EP837_00678), pdhD (EP837_02578); pyruvate dehydrogenase E2 component (dihydrolipoyllysine-residue acetyltransferase): dlaT.
4. Enzyme N6-(dihydrolipoyl)lysine <=> Enzyme N6-(lipoyl)lysine. Enzyme N6-(dihydrolipoyl)lysine + NAD+ <=> Enzyme N6-(lipoyl)lysine + NADH + H+ (R07618, EC 1.8.1.4). Catalysed by dihydrolipoyl dehydrogenase: sthA, pdhD.

[Glycolysis (Embden-Meyerhof pathway), glucose => pyruvate (module M00001, partly present)]
1. alpha-D-Glucose => alpha-D-Glucose 6-phosphate. ATP + alpha-D-Glucose <=> ADP + alpha-D-Glucose 6-phosphate (R01786, EC 2.7.1.2). Catalysed by glucokinase: EP837_02551.
2. alpha-D-Glucose 6-phosphate <=> D-Fructose 6-phosphate (R13199, EC 5.3.1.9). Catalysed by glucose-6-phosphate isomerase: EP837_00163.
3. D-Fructose 6-phosphate => D-Fructose 1,6-bisphosphate. Reaction R00756 or R05805. No gene is listed for this step.
4. D-Fructose 1,6-bisphosphate <=> Glycerone phosphate + D-Glyceraldehyde 3-phosphate. Reaction R01068 (aldO), as in step 7 of module M00003.
5. Glycerone phosphate <=> D-Glyceraldehyde 3-phosphate. Reaction R01015 (tpiA), as in step 6 of module M00003.
6. D-Glyceraldehyde 3-phosphate <=> 3-Phospho-D-glyceroyl phosphate. Reaction R01061 (gapA), as in step 5 of module M00003.
7. 3-Phospho-D-glyceroyl phosphate <=> 3-Phospho-D-glycerate. Reaction R01512 (EP837_02351), as in step 4 of module M00003.
8. 3-Phospho-D-glycerate <=> 2-Phospho-D-glycerate. Reaction R01518 (pgaM, gpmB), as in step 3 of module M00003.
9. 2-Phospho-D-glycerate <=> Phosphoenolpyruvate. Reaction R00658 (EP837_00375), as in step 2 of module M00003.
10. Phosphoenolpyruvate => Pyruvate. ATP + Pyruvate <=> ADP + Phosphoenolpyruvate (R00200, EC 2.7.1.40). Catalysed by pyruvate kinase: EP837_00933.

[Further reactions]
  alpha-D-Glucose <=> beta-D-Glucose (R01602, EC 5.1.3.3). Catalysed by aldose 1-epimerase: EP837_02110.
  beta-D-Glucose => beta-D-Glucose 6-phosphate. ATP + beta-D-Glucose <=> ADP + beta-D-Glucose 6-phosphate (R01600, EC 2.7.1.2). Catalysed by glucokinase: EP837_02551.
  alpha-D-Glucose 6-phosphate <=> beta-D-Glucose 6-phosphate (R02739, EC 5.3.1.9). Catalysed by glucose-6-phosphate isomerase: EP837_00163.
  alpha-D-Glucose 6-phosphate <=> beta-D-Fructose 6-phosphate (R02740, EC 5.3.1.9). Catalysed by glucose-6-phosphate isomerase: EP837_00163.
  Pyruvate <=> Phosphoenolpyruvate. ATP + Pyruvate + Orthophosphate <=> AMP + Phosphoenolpyruvate + Diphosphate (R00206, EC 2.7.9.1). Catalysed by pyruvate, orthophosphate dikinase: ppdK (EP837_00097).
  Acetate => Acetyl-CoA. ATP + Acetate + CoA <=> AMP + Diphosphate + Acetyl-CoA (R00235, EC 6.2.1.1). Catalysed by acetyl-CoA synthetase: acsS (EP837_01587).
  Acetaldehyde <=> Acetate. Acetaldehyde + NAD+ + H2O <=> Acetate + NADH + H+ (R00710, EC 1.2.1.3). Catalysed by aldehyde dehydrogenase (NAD+): EP837_00049, gabD (EP837_00236), betB (EP837_00567), EP837_03741.
  Acetaldehyde <=> Acetate. Acetaldehyde + NADP+ + H2O <=> Acetate + NADPH + H+ (R00711, EC 1.2.1.-). Catalysed by aldehyde dehydrogenase: aldB (EP837_03955).
  Ethanol <=> Acetaldehyde. Ethanol + NAD+ <=> Acetaldehyde + NADH + H+ (R00754, EC 1.1.1.1). Catalysed by S-(hydroxymethyl)glutathione dehydrogenase / alcohol dehydrogenase: EP837_03367, EP837_03629.
  D-Glucose 1-phosphate <=> alpha-D-Glucose 6-phosphate (R00959, EC 5.4.2.2). Catalysed by phosphoglucomutase: EP837_00090.

[Modules complete in this genome]
  Glycolysis, core module involving three-carbon compounds (M00002)
  Gluconeogenesis, oxaloacetate => fructose-6P (M00003)
  Pyruvate oxidation, pyruvate => acetyl-CoA (M00307)
